Glycosylphosphatidylinositol (GPI)-anchor biosynthesis in Homo sapiens
Subsystem of Homo sapiens (RyanYip-Kat/scCompass), a genome-scale metabolic model of Homo sapiens. It holds 36 reactions and 23 genes.

1. GPIMTer L
   0.1 Dolmanp L c + Gacpail hs c -> 0.1 Dolp L c + H+ + Mgacpail hs r  (endoplasmic reticulum)
   Genes: PIGM and PIGX

2. H2 phosphoethanolaminyl transferase, endoplasmic reticulum
   Mgacpail hs r + Pe hs c -> Dag hs c + Emgacpail hs r  (endoplasmic reticulum)
   Genes: PIGN or PIGN

3. H5MTer L
   0.1 Dolmanp L c + Emgacpail hs r -> 0.1 Dolp L c + H+ + Memgacpail hs r  (endoplasmic reticulum)
   Genes: PIGV

4. BMTer L
   0.1 Dolmanp L c + Memgacpail hs r -> 0.1 Dolp L c + H+ + M2emgacpail hs r  (endoplasmic reticulum)
   Genes: PIGB

5. H6 phosphoethanolaminyl transferase, endoplasmic reticulum
   M2emgacpail hs r + Pe hs c -> Dag hs c + Em2emgacpail hs r  (endoplasmic reticulum)
   Genes: (PIGF and PIGO) or (PIGO and PIGF) or (PIGO and PIGF) or (PIGO and PIGF)

6. H7 phosphoethanolaminyl transferase, endoplasmic reticulum
   Em2emgacpail hs r + Pe hs c -> Dag hs c + Gpi hs r  (endoplasmic reticulum)
   Genes: (PIGF and PIGG) or (PIGF and PIGG)

7. H8MTer L
   0.1 Dolmanp L c + Gpi hs r -> 0.1 Dolp L c + H+ + M LPAREN em RPAREN 3gacpail hs r  (endoplasmic reticulum)
   Genes: PIGZ

8. M4A transamidase, endoplasmic reticulum
   M LPAREN em RPAREN 3gacpail hs r + Pre prot r -> Gpi sig r + M LPAREN em RPAREN 3gacpail prot hs r  (endoplasmic reticulum)
   Genes: PIGU and PIGK and GPAA1 and PIGS

9. H8MTer U
   0.1 Dolmanp U c + Gpi hs r -> 0.1 Dolp U c + H+ + M LPAREN em RPAREN 3gacpail hs r  (endoplasmic reticulum)
   Genes: PIGZ

10. H8 transamidase, endoplasmic reticulum
   Gpi hs r + Pre prot r -> Gpi prot hs r + Gpi sig r  (endoplasmic reticulum)
   Genes: PIGS and PIGU and PIGK and GPAA1 and PIGT

11. Glycophosphatidylinositol (GPI) deacylase, endoplasmic reticulum
   Gpi prot hs r + H2O -> Dgpi prot hs r + H+ + Hexadecanoate (n-C16:0)  (endoplasmic reticulum)
   Genes: PGAP1

12. H7MTer L
   0.1 Dolmanp L c + Em2emgacpail hs r -> 0.1 Dolp L c + H+ + Mem2emgacpail hs r  (endoplasmic reticulum)
   Genes: PIGZ

13. M4B phosphoethanolaminyl transferase, endoplasmic reticulum
   Mem2emgacpail hs r + Pe hs c -> Dag hs c + M LPAREN em RPAREN 3gacpail hs r  (endoplasmic reticulum)
   Genes: (PIGF and PIGG) or (PIGF and PIGG)

14. M4B transamidase, endoplasmic reticulum
   Mem2emgacpail hs r + Pre prot r -> Gpi sig r + Mem2emgacpail prot hs r  (endoplasmic reticulum)
   Genes: PIGS and PIGU and PIGK and GPAA1 and PIGT

15. H7MTer U
   0.1 Dolmanp U c + Em2emgacpail hs r -> 0.1 Dolp U c + H+ + Mem2emgacpail hs r  (endoplasmic reticulum)
   Genes: PIGZ

16. H7 APOS TAer
   Em2emgacpail hs r + Pre prot r -> Em2emgacpail prot hs r + Gpi sig r  (endoplasmic reticulum)
   Genes: PIGS and GPAA1 and PIGK and PIGU and PIGT

17. Glycophosphatidylinositol (GPI) deacylase, endoplasmic reticulum
   Em2emgacpail prot hs r + H2O -> Dem2emgacpail prot hs r + H+ + Hexadecanoate (n-C16:0)  (endoplasmic reticulum)
   Genes: PGAP1

18. H6MTer L
   0.1 Dolmanp L c + M2emgacpail hs r -> 0.1 Dolp L c + H+ + M3emgacpail hs r  (endoplasmic reticulum)
   Genes: PIGZ

19. M4C phosphoethanolaminyl transferase, endoplasmic reticulum
   M3emgacpail hs r + Pe hs c -> Dag hs c + Mem2emgacpail hs r  (endoplasmic reticulum)
   Genes: (PIGO and PIGF) or (PIGO and PIGF) or (PIGF and PIGO) or (PIGO and PIGF)

20. H6MTer U
   0.1 Dolmanp U c + M2emgacpail hs r -> 0.1 Dolp U c + H+ + M3emgacpail hs r  (endoplasmic reticulum)
   Genes: PIGZ

21. BMTer U
   0.1 Dolmanp U c + Memgacpail hs r -> 0.1 Dolp U c + H+ + M2emgacpail hs r  (endoplasmic reticulum)
   Genes: PIGB

22. H5MTer U
   0.1 Dolmanp U c + Emgacpail hs r -> 0.1 Dolp U c + H+ + Memgacpail hs r  (endoplasmic reticulum)
   Genes: PIGV

23. H2MTer L
   0.1 Dolmanp L c + Mgacpail hs r -> 0.1 Dolp L c + H+ + M2gacpail hs r  (endoplasmic reticulum)
   Genes: PIGV

24. H3 phosphoethanolaminyl transferase, endoplasmic reticulum
   M2gacpail hs r + Pe hs c -> Dag hs c + Memgacpail hs r  (endoplasmic reticulum)
   Genes: PIGN or PIGN

25. H3MTer L
   0.1 Dolmanp L c + M2gacpail hs r -> 0.1 Dolp L c + H+ + M3gacpail hs r  (endoplasmic reticulum)
   Genes: PIGB

26. H4 phosphoethanolaminyl transferase, endoplasmic reticulum
   M3gacpail hs r + Pe hs c -> Dag hs c + Em3gacpail hs r  (endoplasmic reticulum)
   Genes: (PIGF and PIGO) or (PIGO and PIGF) or (PIGO and PIGF) or (PIGO and PIGF)

27. H6 APOS ET2er
   Em3gacpail hs r + Pe hs c -> Dag hs c + Emem2gacpail hs r  (endoplasmic reticulum)
   Genes: (PIGF and PIGG) or (PIGF and PIGG)

28. H7 APOS ETer
   Emem2gacpail hs r + Pe hs c -> Dag hs c + Gpi hs r  (endoplasmic reticulum)
   Genes: PIGN or PIGN

29. H6 APOS ETer
   Em3gacpail hs r + Pe hs c -> Dag hs c + Em2emgacpail hs r  (endoplasmic reticulum)
   Genes: PIGN or PIGN

30. H4 phosphoethanolaminyl transferase, endoplasmic reticulum
   M3gacpail hs r + Pe hs c -> Dag hs c + M2emgacpail hs r  (endoplasmic reticulum)
   Genes: PIGN or PIGN

31. H3MTer U
   0.1 Dolmanp U c + M2gacpail hs r -> 0.1 Dolp U c + H+ + M3gacpail hs r  (endoplasmic reticulum)
   Genes: PIGB

32. H2MTer U
   0.1 Dolmanp U c + Mgacpail hs r -> 0.1 Dolp U c + H+ + M2gacpail hs r  (endoplasmic reticulum)
   Genes: PIGV

33. GPIMTer U
   0.1 Dolmanp U c + Gacpail hs c -> 0.1 Dolp U c + H+ + Mgacpail hs r  (endoplasmic reticulum)
   Genes: PIGM and PIGX

34. Phosphatidylinositol N-acetylglucosaminyltransferase
   Pail hs c + UDP-N-acetyl-D-glucosamine -> Acgpail hs c + H+ + UDP  (cytosol)
   Genes: (DPM2 and PIGH and PIGP and PIGQ and PIGA and PIGC) or (PIGH and PIGP and PIGC and PIGQ and PIGA and DPM2) or (PIGA and PIGQ and PIGC and PIGP and PIGH and DPM2) or (PIGC and PIGH and PIGQ and PIGP and PIGA and DPM2) or (PIGH and PIGA and PIGC and PIGP and PIGQ and DPM2) or (PIGQ and PIGA and PIGC and PIGP and PIGH and DPM2) or (PIGQ and PIGA and PIGC and PIGP and PIGH and DPM2) or (DPM2 and PIGA and PIGP and PIGH and PIGQ and PIGC) or (PIGC and PIGA and PIGQ and PIGP and PIGH and DPM2) or (DPM2 and PIGH and PIGP and PIGA and PIGQ and PIGC) or (PIGH and PIGQ and PIGP and PIGC and PIGA and DPM2) or (PIGH and PIGQ and PIGC and PIGP and PIGA and DPM2) or (PIGH and PIGQ and PIGC and PIGP and PIGA and DPM2) or (PIGH and PIGQ and PIGC and PIGP and PIGA and DPM2) or (DPM2 and PIGH and PIGP and PIGA and PIGQ and PIGC) or (PIGC and PIGA and PIGQ and PIGP and PIGH and DPM2) or (DPM2 and PIGA and PIGP and PIGQ and PIGH and PIGC) or (PIGC and PIGH and PIGP and PIGA and PIGQ and DPM2) or (DPM2 and PIGA and PIGP and PIGQ and PIGH and PIGC) or (PIGH and PIGA and PIGC and PIGP and PIGQ and DPM2) or (PIGQ and PIGA and PIGC and PIGP and PIGH and DPM2) or (PIGQ and PIGA and PIGC and PIGP and PIGH and DPM2) or (PIGQ and PIGA and PIGC and PIGP and PIGH and DPM2) or (PIGA and PIGQ and PIGC and PIGP and PIGH and DPM2) or (PIGQ and PIGH and PIGC and PIGP and PIGA and DPM2) or (DPM2 and PIGA and PIGP and PIGH and PIGQ and PIGC) or (PIGH and PIGP and PIGC and PIGQ and PIGA and DPM2) or (PIGH and PIGQ and PIGC and PIGP and PIGA and DPM2) or (DPM2 and PIGH and PIGP and PIGA and PIGQ and PIGC) or (DPM2 and PIGA and PIGP and PIGQ and PIGH and PIGC) or (DPM2 and PIGQ and PIGP and PIGH and PIGA and PIGC) or (PIGC and PIGA and PIGP and PIGQ and PIGH and DPM2) or (PIGC and PIGA and PIGP and PIGQ and PIGH and DPM2) or (PIGC and PIGA and PIGP and PIGQ and PIGH and DPM2) or (PIGC and PIGA and PIGP and PIGQ and PIGH and DPM2) or (PIGQ and PIGH and PIGC and PIGP and PIGA and DPM2) or (PIGA and PIGH and PIGC and PIGP and PIGQ and DPM2) or (DPM2 and PIGH and PIGP and PIGA and PIGQ and PIGC) or (PIGH and PIGQ and PIGC and PIGP and PIGA and DPM2) or (DPM2 and PIGA and PIGP and PIGQ and PIGH and PIGC) or (PIGC and PIGH and PIGP and PIGA and PIGQ and DPM2) or (PIGH and PIGQ and PIGC and PIGP and PIGA and DPM2) or (PIGQ and PIGA and PIGC and PIGP and PIGH and DPM2) or (DPM2 and PIGH and PIGP and PIGA and PIGQ and PIGC) or (PIGA and PIGQ and PIGC and PIGP and PIGH and DPM2) or (PIGH and PIGP and PIGC and PIGQ and PIGA and DPM2) or (DPM2 and PIGH and PIGP and PIGA and PIGQ and PIGC) or (PIGC and PIGH and PIGP and PIGQ and PIGA and DPM2) or (DPM2 and PIGA and PIGP and PIGQ and PIGH and PIGC) or (PIGC and PIGA and PIGP and PIGH and PIGQ and DPM2) or (PIGH and PIGQ and PIGC and PIGP and PIGA and DPM2) or (PIGH and PIGQ and PIGC and PIGP and PIGA and DPM2) or (DPM2 and PIGQ and PIGP and PIGA and PIGH and PIGC) or (DPM2 and PIGA and PIGP and PIGQ and PIGH and PIGC) or (PIGH and PIGQ and PIGC and PIGP and PIGA and DPM2) or (PIGC and PIGQ and PIGP and PIGA and PIGH and DPM2) or (PIGH and PIGP and PIGC and PIGQ and PIGA and DPM2) or (PIGH and PIGP and PIGC and PIGQ and PIGA and DPM2) or (PIGC and PIGQ and PIGP and PIGA and PIGH and DPM2) or (PIGC and PIGQ and PIGP and PIGH and PIGA and DPM2) or (DPM2 and PIGH and PIGP and PIGA and PIGQ and PIGC) or (PIGC and PIGH and PIGP and PIGQ and PIGA and DPM2) or (PIGQ and PIGA and PIGC and PIGP and PIGH and DPM2) or (DPM2 and PIGA and PIGP and PIGQ and PIGH and PIGC) or (DPM2 and PIGA and PIGQ and PIGP and PIGH and PIGC) or (PIGH and PIGQ and PIGC and PIGP and PIGA and DPM2) or (PIGQ and PIGH and PIGC and PIGP and PIGA and DPM2) or (DPM2 and PIGH and PIGP and PIGQ and PIGA and PIGC) or (PIGH and PIGA and PIGC and PIGP and PIGQ and DPM2) or (PIGQ and PIGA and PIGC and PIGP and PIGH and DPM2) or (PIGH and PIGQ and PIGC and PIGP and PIGA and DPM2) or (PIGH and PIGA and PIGC and PIGP and PIGQ and DPM2)

35. N-acetylglucosaminylphosphatidylinositol deacetylase, EC 3.5.1.89
   Acgpail hs c + H2O -> Acetate + Gpail hs c  (cytosol)
   Genes: PIGL

36. Glucosaminylphosphatidyl inositol acetyltransferase
   Gpail hs c + Palmitoyl-CoA (n-C16:0CoA) -> Coenzyme A + Gacpail hs c  (cytosol)
   Genes: PIGW